AGORA2 Escherichia coli 179100: Fatty acid biosynthesis
Organism: Escherichia coli 179100
3 reactions and 2 genes.

- 3-Hydroxy-OPC4-CoA + Nicotinamide adenine dinucleotide <-> 3-Oxo-OPC4-CoA + proton + Nicotinamide adenine dinucleotide - reduced in the cytosol. 3-Hydroxy-OPC4-CoA :NAD+ Oxidoreductase, encoded by EC179100_RS12340 or EC179100_RS04725.
- 3-Hydroxy-OPC6-CoA + Nicotinamide adenine dinucleotide <-> 3-Oxo-OPC6-CoA + proton + Nicotinamide adenine dinucleotide - reduced in the cytosol. 3-Hydroxy-OPC6-CoA:NAD+ Oxidoreductase, encoded by EC179100_RS04725 or EC179100_RS12340.
- 3-Hydroxy-OPC8-CoA + Nicotinamide adenine dinucleotide <-> 3-Oxo-OPC8-CoA + proton + Nicotinamide adenine dinucleotide - reduced in the cytosol. 3-Hydroxy-OPC8-CoA:NAD+ Oxidoreductase, encoded by EC179100_RS12340 or EC179100_RS04725.

Genes: EC179100_RS12340, EC179100_RS04725